Fructose and mannose metabolism in Neisseria lactamica (strain 020-06)
Subsystem of Path2Models BMID000000141558, a genome-scale metabolic model of Neisseria lactamica (strain 020-06). It holds 8 reactions and 7 genes.
The model assigns no subsystems; reactions are grouped by the KEGG pathway of their KEGG reaction, so a group may be only a fragment of its pathway. Arrows are two-way because the pipeline did not curate directions.

- D-fructofuranose 1,6-bisphosphate(4-) <=> D-glyceraldehyde 3-phosphate + glycerone phosphate in the intracellular. D-fructose-1,6-bisphosphate D-glyceraldehyde-3-phosphate-lyase (glycerone-phosphate-forming) (EC 4.1.2.13), encoded by NLA_18140 or MetaCyc_GJ91_1839_MONOMER.
- glycerone phosphate <=> D-glyceraldehyde 3-phosphate in the intracellular. D-glyceraldehyde-3-phosphate aldose-ketose-isomerase (EC 5.3.1.1), encoded by NLA_18260 or MetaCyc_GJ91_1851_MONOMER.
- D-glyceraldehyde + glycerone phosphate <=> D-fructofuranose 1-phosphate(2-) in the intracellular. D-Fructose 1-phosphate D-glyceraldehyde-3-phosphate-lyase (EC 4.1.2.13), encoded by NLA_18140 or MetaCyc_GJ91_1839_MONOMER.
- H2O + D-fructofuranose 1,6-bisphosphate(4-) <=> beta-D-fructofuranose 6-phosphate(2-) + phosphate in the intracellular. D-Fructose-1,6-bisphosphate 1-phosphohydrolase (EC 3.1.3.11), encoded by NLA_9450 or MetaCyc_GJ91_975_MONOMER.
- H(+) + D-fructofuranose 1,6-bisphosphate(4-) + ADP <=> ATP + beta-D-fructofuranose 6-phosphate(2-) in the intracellular. ATP:D-fructose-6-phosphate 1-phosphotransferase (EC 2.7.1.11), encoded by NLA_9450.
- H(+) + D-fructofuranose 1,6-bisphosphate(4-) + phosphate <=> diphosphate(3-) + beta-D-fructofuranose 6-phosphate(2-) in the intracellular. diphosphate:D-fructose-6-phosphate 1-phosphotransferase (EC 2.7.1.90), encoded by NLA_9450.
- L-rhamnofuranose <=> L-rhamnopyranose in the intracellular. R02438, no gene assigned.
- alpha-D-mannose 1-phosphate(2-) <=> D-mannopyranose 6-phosphate(2-) in the intracellular. D-mannose 6-phosphate 1,6-phosphomutase (EC 5.4.2.8), encoded by MetaCyc_GJ91_613_MONOMER.